Transport, extracellular in Streptococcus sanguinis VMC66
Subsystem of AGORA2 Streptococcus sanguinis VMC66, a genome-scale metabolic model of Streptococcus sanguinis VMC66, version 2.01. It holds 134 reactions and 123 genes.

- 4-Aminobenzoate [extracellular space] + H+ [extracellular space] -> 4-Aminobenzoate [cytosol] + H+ [cytosol]. 4-aminobenzoic acid transport via proton symport, no gene assigned.
- Acetaldehyde [extracellular space] <-> Acetaldehyde [cytosol]. Acetaldehyde Reversible Transport, no gene assigned.
- N-acetyl-D-glucosamine [extracellular space] + H+ [extracellular space] -> N-acetyl-D-glucosamine [cytosol] + H+ [cytosol]. N-acetylglucosamine transport via proton symport irreversible, no gene assigned.
- N-acetyl-D-glucosamine [extracellular space] + Phosphoenolpyruvate [cytosol] -> N-acetyl-D-glucosamine 6-phosphate(2-) [cytosol] + Pyruvate [cytosol]. N-Acetyl-D-glucosamine transport via PEP:Pyr PTS (EC 2.7.1.69), encoded by unknown genes and HMPREF9398_RS03020.
- N-acetylneuraminate [extracellular space] + ATP [cytosol] + H2O [cytosol] -> N-acetylneuraminate [cytosol] + ADP [cytosol] + H+ [cytosol] + phosphate [cytosol]. N-acetylneuraminic acid uptake via ABC transporter, no gene assigned.
- Acetate [extracellular space] <-> Acetate [cytosol]. acetate transporter, no gene assigned.
- Adenine [extracellular space] + H+ [extracellular space] -> Adenine [cytosol] + H+ [cytosol]. adenine transport in via proton symport, no gene assigned.
- Adenosylcobalamin [extracellular space] + ATP [cytosol] + H2O [cytosol] -> Adenosylcobalamin [cytosol] + ADP [cytosol] + H+ [cytosol] + phosphate [cytosol]. Adenosylcobalamin transport via ABC system, encoded by 888825.3.157_55.peg or 888825.3.158_54.peg or 888825.3.159_56.peg.
- L-alanyl-L-aspartate [extracellular space] + ATP [cytosol] + H2O [cytosol] -> ADP [cytosol] + L-alanyl-L-aspartate [cytosol] + H+ [cytosol] + phosphate [cytosol]. L-alanyl-L-aspartate transport via ABC system, encoded by (HMPREF9398_RS01750 or HMPREF9398_RS10490) or (HMPREF9398_RS01785 or HMPREF9398_RS10480) or (HMPREF9398_RS10485 or HMPREF9398_RS01790) or (HMPREF9398_RS04345 or HMPREF9398_RS01745 or HMPREF9398_RS10465 or HMPREF9398_RS09500 or HMPREF9398_RS10470).
- L-alanyl-L-glutamine [extracellular space] + ATP [cytosol] + H2O [cytosol] -> ADP [cytosol] + L-alanyl-L-glutamine [cytosol] + H+ [cytosol] + phosphate [cytosol]. L-alanyl-L-glutamine transport via ABC system, encoded by (HMPREF9398_RS01750 or HMPREF9398_RS10490) or (HMPREF9398_RS01785 or HMPREF9398_RS10480) or (HMPREF9398_RS01790 or HMPREF9398_RS10485) or (HMPREF9398_RS10470 or HMPREF9398_RS09500 or HMPREF9398_RS10465 or HMPREF9398_RS01745 or HMPREF9398_RS04345).
- L-alanyl-L-glutamate [extracellular space] + ATP [cytosol] + H2O [cytosol] -> ADP [cytosol] + L-alanyl-L-glutamate [cytosol] + H+ [cytosol] + phosphate [cytosol]. L-alanyl-L-glutamate transport via ABC system, encoded by (HMPREF9398_RS01750 or HMPREF9398_RS10490) or (HMPREF9398_RS01785 or HMPREF9398_RS10480) or (HMPREF9398_RS01790 or HMPREF9398_RS10485) or (HMPREF9398_RS01745 or HMPREF9398_RS10465 or HMPREF9398_RS04345 or HMPREF9398_RS10470 or HMPREF9398_RS09500).
- L-alanylglycine [extracellular space] + ATP [cytosol] + H2O [cytosol] -> ADP [cytosol] + L-alanylglycine [cytosol] + H+ [cytosol] + phosphate [cytosol]. L-alanylglycine transport via ABC system, encoded by (HMPREF9398_RS01750 or HMPREF9398_RS10490) or (HMPREF9398_RS01785 or HMPREF9398_RS10480) or (HMPREF9398_RS10485 or HMPREF9398_RS01790) or (HMPREF9398_RS01745 or HMPREF9398_RS10465 or HMPREF9398_RS04345 or HMPREF9398_RS10470 or HMPREF9398_RS09500).
- L-alanyl-L-histidine [extracellular space] + ATP [cytosol] + H2O [cytosol] -> ADP [cytosol] + L-alanyl-L-histidine [cytosol] + H+ [cytosol] + phosphate [cytosol]. L-alanyl-L-histidine transport via ABC system, encoded by (HMPREF9398_RS10490 or HMPREF9398_RS01750) or (HMPREF9398_RS01785 or HMPREF9398_RS10480) or (HMPREF9398_RS01790 or HMPREF9398_RS10485) or (HMPREF9398_RS09500 or HMPREF9398_RS10470 or HMPREF9398_RS04345 or HMPREF9398_RS01745 or HMPREF9398_RS10465).
- L-alanyl-L-leucine [extracellular space] + ATP [cytosol] + H2O [cytosol] -> ADP [cytosol] + L-alanyl-L-leucine [cytosol] + H+ [cytosol] + phosphate [cytosol]. L-alanyl-L-leucine transport via ABC system, encoded by (HMPREF9398_RS01750 or HMPREF9398_RS10490) or (HMPREF9398_RS01785 or HMPREF9398_RS10480) or (HMPREF9398_RS01790 or HMPREF9398_RS10485) or (HMPREF9398_RS10470 or HMPREF9398_RS09500 or HMPREF9398_RS01745 or HMPREF9398_RS10465 or HMPREF9398_RS04345).
- L-alanyl-L-threonine [extracellular space] + ATP [cytosol] + H2O [cytosol] -> ADP [cytosol] + L-alanyl-L-threonine [cytosol] + H+ [cytosol] + phosphate [cytosol]. L-alanyl-L-threonine transport via ABC system, encoded by (HMPREF9398_RS01750 or HMPREF9398_RS10490) or (HMPREF9398_RS10480 or HMPREF9398_RS01785) or (HMPREF9398_RS01790 or HMPREF9398_RS10485) or (HMPREF9398_RS09500 or HMPREF9398_RS10470 or HMPREF9398_RS04345 or HMPREF9398_RS10465 or HMPREF9398_RS01745).
- L-alanine [extracellular space] + H+ [extracellular space] <-> L-alanine [cytosol] + H+ [cytosol]. L-Alanine Reversible Transport via Proton Symport, no gene assigned.
- Arbutin [extracellular space] + Phosphoenolpyruvate [cytosol] -> Arbutin 6-phosphate [cytosol] + Pyruvate [cytosol]. arbutin transport via PEP:Pyr PTS, encoded by unknown gene and HMPREF9398_RS01220 and HMPREF9398_RS03020 and HMPREF9398_RS01220 and HMPREF9398_RS01220.
- L-arabinose [extracellular space] + ATP [cytosol] + H2O [cytosol] -> ADP [cytosol] + L-arabinose [cytosol] + H+ [cytosol] + phosphate [cytosol]. L-arabinose transport via ABC system (EC 3.6.3.17), encoded by HMPREF9398_RS08045 or HMPREF9398_RS00175.
- L-arginine [extracellular space] + H+ [extracellular space] -> L-arginine [cytosol] + H+ [cytosol]. L arginine transport in via proton symport, no gene assigned.
- L-arginine [extracellular space] + Ornithine [cytosol] <-> L-arginine [cytosol] + Ornithine [extracellular space]. Y+Lat2 Utilized Transport, encoded by 888825.3.934.peg.
- L-aspartate [extracellular space] + H+ [extracellular space] <-> L-aspartate [cytosol] + H+ [cytosol]. L-aspartate reversible transport via proton symport, no gene assigned.
- ATP [cytosol] + Biotin [extracellular space] + H2O [cytosol] -> ADP [cytosol] + Biotin [cytosol] + H+ [cytosol] + phosphate [cytosol]. Biotin transport via ABC system, encoded by 888825.3.199_16.peg.
- calcium(2+) [extracellular space] + H+ [cytosol] -> calcium(2+) [cytosol] + H+ [extracellular space]. Calcium transport via proton antiport, irreversible, no gene assigned.
- ATP [cytosol] + Cob(I)alamin [extracellular space] + H2O [cytosol] -> ADP [cytosol] + Cob(I)alamin [cytosol] + H+ [cytosol] + phosphate [cytosol]. Cob(1)alamin transport via ABC system (EC 3.6.3.33), encoded by HMPREF9398_RS06650 and HMPREF9398_RS06655 and unknown gene and HMPREF9398_RS06645.
- ATP [cytosol] + Cob(II)alamin [extracellular space] + H2O [cytosol] -> ADP [cytosol] + Cob(II)alamin [cytosol] + H+ [cytosol] + phosphate [cytosol]. Cob(II)alamin transport via ABC system, encoded by HMPREF9398_RS06650 and HMPREF9398_RS06655 and HMPREF9398_RS06645.
- ATP [cytosol] + Cadmium [cytosol] + H2O [cytosol] -> ADP [cytosol] + Cadmium [extracellular space] + H+ [cytosol] + phosphate [cytosol]. cadmium transport out via ABC system (EC 3.6.3.3, 3.6.3.46), encoded by HMPREF9398_RS10075 or HMPREF9398_RS03140.
- Cadmium [cytosol] + H+ [extracellular space] + potassium [extracellular space] <-> Cadmium [extracellular space] + H+ [cytosol] + potassium [cytosol]. cadmium transport out via antiport, reversible, encoded by HMPREF9398_RS08785.
- potassium [extracellular space] <-> potassium [cytosol]. potassium transport via uniport reversible (facilitated diffusion), no gene assigned.
- H+ [extracellular space] + potassium [cytosol] -> H+ [cytosol] + potassium [extracellular space]. potassium proton antiporter irreversible, encoded by (HMPREF9398_RS07475 or HMPREF9398_RS05435) or (HMPREF9398_RS05430 or HMPREF9398_RS07470).
- H+ [extracellular space] + potassium [extracellular space] + Zinc [cytosol] <-> H+ [cytosol] + potassium [cytosol] + Zinc [extracellular space]. Zinc transport out via antiport, encoded by HMPREF9398_RS08785.
- ATP [cytosol] + H2O [cytosol] + Zinc [extracellular space] -> ADP [cytosol] + H+ [cytosol] + phosphate [cytosol] + Zinc [cytosol]. zinc transport via ABC system (EC 3.6.3.5), encoded by HMPREF9398_RS00130 and unknown gene and (HMPREF9398_RS07060 or HMPREF9398_RS00125).
- cellobiose [extracellular space] + Phosphoenolpyruvate [cytosol] -> 6-Phospho-beta-D-glucosyl-(1,4)-D-glucose [cytosol] + Pyruvate [cytosol]. cellobiose transport via PEPPyr PTS, encoded by ((HMPREF9398_RS00820 or HMPREF9398_RS00760 or HMPREF9398_RS04710) and (HMPREF9398_RS04700 or HMPREF9398_RS00755 or HMPREF9398_RS00810)) or (HMPREF9398_RS04705 or HMPREF9398_RS00750 or HMPREF9398_RS00815).
- ATP [cytosol] + L-cysteinylglycine [extracellular space] + H2O [cytosol] -> ADP [cytosol] + L-cysteinylglycine [cytosol] + H+ [cytosol] + phosphate [cytosol]. L-cysteinylglycine transport via ABC system, encoded by (HMPREF9398_RS10490 or HMPREF9398_RS01750) or (HMPREF9398_RS01785 or HMPREF9398_RS10480) or (HMPREF9398_RS10485 or HMPREF9398_RS01790) or (HMPREF9398_RS10465 or HMPREF9398_RS01745 or HMPREF9398_RS04345 or HMPREF9398_RS10470 or HMPREF9398_RS09500).
- CO2 [extracellular space] <-> CO2 [cytosol]. CO2 Transporter via Diffusion, no gene assigned.
- Co2+ [cytosol] <-> Co2+ [extracellular space]. cobalt transport in/out via permease (no H+), encoded by HMPREF9398_RS01515 or HMPREF9398_RS02710.
- meso-2,6-Diaminoheptanedioate [extracellular space] + ATP [cytosol] + H2O [cytosol] -> meso-2,6-Diaminoheptanedioate [cytosol] + ADP [cytosol] + H+ [cytosol] + phosphate [cytosol]. M-diaminopimelic acid ABC transport, no gene assigned.
- ATP [cytosol] + Gemcitabine [extracellular space] + H2O [cytosol] -> ADP [cytosol] + Gemcitabine [cytosol] + H+ [cytosol] + phosphate [cytosol]. Gemcitabine (2,2-difluorodeoxycytidine) Purine nucleoside ABC transporter, encoded by 888825.3.641_25.peg or 888825.3.642_24.peg or 888825.3.643_23.peg or 888825.3.644_22.peg.
- 2,2-Difluorodeoxyuridine [cytosol] -> 2,2-Difluorodeoxyuridine [extracellular space]. 2,2-Difluorodeoxyuridine export, encoded by 888825.3.641_25.peg or 888825.3.642_24.peg or 888825.3.643_23.peg or 888825.3.644_22.peg.
- Ethanolamine [extracellular space] + H+ [extracellular space] -> Ethanolamine [cytosol] + H+ [cytosol]. Ethanolamine transport in via proton symport, encoded by HMPREF9398_RS01925.
- Ethanol [extracellular space] + H+ [extracellular space] <-> Ethanol [cytosol] + H+ [cytosol]. ethanol reversible transport via proton symport, no gene assigned.
- ATP [cytosol] + Fe3+ [extracellular space] + H2O [cytosol] -> ADP [cytosol] + Fe3+ [cytosol] + H+ [cytosol] + phosphate [cytosol]. iron (III) transport via ABC system (EC 3.6.3.30), no gene assigned.
- Fe3+ [extracellular space] -> Fe3+ [cytosol]. iron III transport, encoded by HMPREF9398_RS04620 and HMPREF9398_RS04625.
- ATP [cytosol] + Ferrichrome [extracellular space] + H2O [cytosol] -> ADP [cytosol] + Ferrichrome [cytosol] + H+ [cytosol] + phosphate [cytosol]. Ferrichrome transport via ABC module, encoded by unknown gene and HMPREF9398_RS07340 and unknown genes.
- ATP [cytosol] + Folate [cytosol] + H2O [cytosol] -> ADP [cytosol] + Folate [extracellular space] + H+ [cytosol] + phosphate [cytosol]. Folate Transport by ABCa11, encoded by 888825.3.1945_26.peg or 888825.3.1946_27.peg or 888825.3.1947_27.peg.
- Formate [extracellular space] <-> Formate [cytosol]. formate transport via diffusion, no gene assigned.
- D-Fructose [extracellular space] + Phosphoenolpyruvate [cytosol] -> D-Fructose 1-phosphate [cytosol] + Pyruvate [cytosol]. D-fructose transport via PEP:Pyr PTS, encoded by HMPREF9398_RS03020 and unknown gene and HMPREF9398_RS04425 and HMPREF9398_RS04425 and HMPREF9398_RS04425.
- galactitol [extracellular space] + Phosphoenolpyruvate [cytosol] -> Galactitol 1-phosphate [cytosol] + Pyruvate [cytosol]. Galactitol transport via PEP:Pyr PTS, encoded by unknown gene and HMPREF9398_RS03020 and unknown genes.
- ATP [cytosol] + D-Galactose [extracellular space] + H2O [cytosol] -> ADP [cytosol] + D-Galactose [cytosol] + H+ [cytosol] + phosphate [cytosol]. D-galactose transport via ABC system (EC 3.6.3.17), no gene assigned.
- D-Galactose [extracellular space] <-> D-Galactose [cytosol]. Galactose Transport (Uniport), no gene assigned.
- D-Glucosamine [extracellular space] + Phosphoenolpyruvate [cytosol] -> D-Glucosamine 6-phosphate [cytosol] + Pyruvate [cytosol]. D-glucosamine transport via PEP:Pyr PTS, encoded by HMPREF9398_RS03020 and unknown gene.
- glycolaldehyde [extracellular space] <-> glycolaldehyde [cytosol]. Glycoaldehydye reversible transport, no gene assigned.
- ATP [cytosol] + D-glucose [extracellular space] + H2O [cytosol] -> ADP [cytosol] + D-glucose [cytosol] + H+ [cytosol] + phosphate [cytosol]. D-glucose transport via ABC system (EC 3.6.3.17), encoded by HMPREF9398_RS08045 or HMPREF9398_RS00175.
- D-glucose [extracellular space] + Phosphoenolpyruvate [cytosol] -> D-Glucose 6-phosphate [cytosol] + Pyruvate [cytosol]. D-glucose transport via PEP:Pyr PTS, encoded by (HMPREF9398_RS03020 and unknown genes or (HMPREF9398_RS07635 and HMPREF9398_RS07635).
- ATP [cytosol] + L-glutamine [extracellular space] + H2O [cytosol] -> ADP [cytosol] + L-glutamine [cytosol] + H+ [cytosol] + phosphate [cytosol]. L-glutamine transport via ABC system (EC 3.6.3.21), encoded by 888825.3.359_24.peg.
- L-glutamate [extracellular space] + H+ [extracellular space] <-> L-glutamate [cytosol] + H+ [cytosol]. L-glutamate transport via proton symport, reversible, no gene assigned.
- ATP [cytosol] + Glycyl-L-asparagine [extracellular space] + H2O [cytosol] -> ADP [cytosol] + Glycyl-L-asparagine [cytosol] + H+ [cytosol] + phosphate [cytosol]. Glycyl-L-asparagine transport via ABC system, encoded by (HMPREF9398_RS01750 or HMPREF9398_RS10490) or (HMPREF9398_RS10480 or HMPREF9398_RS01785) or (HMPREF9398_RS01790 or HMPREF9398_RS10485) or (HMPREF9398_RS04345 or HMPREF9398_RS10465 or HMPREF9398_RS01745 or HMPREF9398_RS09500 or HMPREF9398_RS10470).
- ATP [cytosol] + Glycyl-L-aspartate [extracellular space] + H2O [cytosol] -> ADP [cytosol] + Glycyl-L-aspartate [cytosol] + H+ [cytosol] + phosphate [cytosol]. Glycyl-L-aspartate transport via ABC system, encoded by (HMPREF9398_RS10490 or HMPREF9398_RS01750) or (HMPREF9398_RS10480 or HMPREF9398_RS01785) or (HMPREF9398_RS10485 or HMPREF9398_RS01790) or (HMPREF9398_RS04345 or HMPREF9398_RS01745 or HMPREF9398_RS10465 or HMPREF9398_RS09500 or HMPREF9398_RS10470).
- ATP [cytosol] + glycine betaine [extracellular space] + H2O [cytosol] -> ADP [cytosol] + glycine betaine [cytosol] + H+ [cytosol] + phosphate [cytosol]. Glycine betaine transport via ABC system, encoded by (HMPREF9398_RS01250 or HMPREF9398_RS03980) or HMPREF9398_RS03985.
- ATP [cytosol] + Gly-Cys [extracellular space] + H2O [cytosol] -> ADP [cytosol] + Gly-Cys [cytosol] + H+ [cytosol] + phosphate [cytosol]. Gly-Cys ABC transporter, encoded by (HMPREF9398_RS10490 or HMPREF9398_RS01750) or (HMPREF9398_RS10480 or HMPREF9398_RS01785) or (HMPREF9398_RS10485 or HMPREF9398_RS01790) or (HMPREF9398_RS09500 or HMPREF9398_RS10470 or HMPREF9398_RS04345 or HMPREF9398_RS10465 or HMPREF9398_RS01745).
- Glycerol [cytosol] <-> Glycerol [extracellular space]. Glycerol Transport via Channel, encoded by HMPREF9398_RS07705 or HMPREF9398_RS01970.
- ATP [cytosol] + Glycyl-L-glutamine [extracellular space] + H2O [cytosol] -> ADP [cytosol] + Glycyl-L-glutamine [cytosol] + H+ [cytosol] + phosphate [cytosol]. Glycyl-L-glutamine transport via ABC system, encoded by (HMPREF9398_RS10490 or HMPREF9398_RS01750) or (HMPREF9398_RS01785 or HMPREF9398_RS10480) or (HMPREF9398_RS01790 or HMPREF9398_RS10485) or (HMPREF9398_RS04345 or HMPREF9398_RS01745 or HMPREF9398_RS10465 or HMPREF9398_RS09500 or HMPREF9398_RS10470).
- ATP [cytosol] + Glycyl-L-glutamate [extracellular space] + H2O [cytosol] -> ADP [cytosol] + Glycyl-L-glutamate [cytosol] + H+ [cytosol] + phosphate [cytosol]. Glycyl-L-glutamate transport via ABC system, encoded by (HMPREF9398_RS10490 or HMPREF9398_RS01750) or (HMPREF9398_RS10480 or HMPREF9398_RS01785) or (HMPREF9398_RS10485 or HMPREF9398_RS01790) or (HMPREF9398_RS10470 or HMPREF9398_RS09500 or HMPREF9398_RS10465 or HMPREF9398_RS01745 or HMPREF9398_RS04345).
- Glycylleucine [extracellular space] + H+ [extracellular space] -> Glycylleucine [cytosol] + H+ [cytosol]. Transport of Glycylleucine by the Apical Pept1 Amino Acid Transporters, encoded by (HMPREF9398_RS10490 or HMPREF9398_RS01750) or (HMPREF9398_RS10480 or HMPREF9398_RS01785) or (HMPREF9398_RS01790 or HMPREF9398_RS10485) or (HMPREF9398_RS10470 or HMPREF9398_RS09500 or HMPREF9398_RS01745 or HMPREF9398_RS10465 or HMPREF9398_RS04345).
- ATP [cytosol] + Glycyl-L-methionine [extracellular space] + H2O [cytosol] -> ADP [cytosol] + Glycyl-L-methionine [cytosol] + H+ [cytosol] + phosphate [cytosol]. Glycyl-L-methionine transport via ABC system, encoded by (HMPREF9398_RS01750 or HMPREF9398_RS10490) or (HMPREF9398_RS01785 or HMPREF9398_RS10480) or (HMPREF9398_RS10485 or HMPREF9398_RS01790) or (HMPREF9398_RS04345 or HMPREF9398_RS01745 or HMPREF9398_RS10465 or HMPREF9398_RS09500 or HMPREF9398_RS10470).
- ATP [cytosol] + Glycylphenylalanine [extracellular space] + H2O [cytosol] -> ADP [cytosol] + Glycylphenylalanine [cytosol] + H+ [cytosol] + phosphate [cytosol]. Glycyl-L-phenylalanine transport via ABC system, encoded by (HMPREF9398_RS01750 or HMPREF9398_RS10490) or (HMPREF9398_RS10480 or HMPREF9398_RS01785) or (HMPREF9398_RS01790 or HMPREF9398_RS10485) or (HMPREF9398_RS04345 or HMPREF9398_RS01745 or HMPREF9398_RS10465 or HMPREF9398_RS09500 or HMPREF9398_RS10470).
- ATP [cytosol] + Glycylproline [extracellular space] + H2O [cytosol] -> ADP [cytosol] + Glycylproline [cytosol] + H+ [cytosol] + phosphate [cytosol]. Glycyl-L-proline transport via ABC system, encoded by (HMPREF9398_RS01750 or HMPREF9398_RS10490) or (HMPREF9398_RS01785 or HMPREF9398_RS10480) or (HMPREF9398_RS10485 or HMPREF9398_RS01790) or (HMPREF9398_RS10465 or HMPREF9398_RS01745 or HMPREF9398_RS04345 or HMPREF9398_RS10470 or HMPREF9398_RS09500).
- ATP [cytosol] + Glycyl-L-tyrosine [extracellular space] + H2O [cytosol] -> ADP [cytosol] + Glycyl-L-tyrosine [cytosol] + H+ [cytosol] + phosphate [cytosol]. Glycyl-L-tyrosine transport via ABC system, encoded by (HMPREF9398_RS01750 or HMPREF9398_RS10490) or (HMPREF9398_RS01785 or HMPREF9398_RS10480) or (HMPREF9398_RS10485 or HMPREF9398_RS01790) or (HMPREF9398_RS10470 or HMPREF9398_RS09500 or HMPREF9398_RS10465 or HMPREF9398_RS01745 or HMPREF9398_RS04345).
- Guanine [extracellular space] + H+ [extracellular space] -> Guanine [cytosol] + H+ [cytosol]. guanine transport in via proton symport, no gene assigned.
- Hydrogen peroxide [extracellular space] <-> Hydrogen peroxide [cytosol]. Hydrogen Peroxide Transport via Diffusion, no gene assigned.
- H2O [extracellular space] <-> H2O [cytosol]. H2O Transport via Diffusion, no gene assigned.
- ATP [cytosol] + H2O [cytosol] + Protoheme [extracellular space] -> ADP [cytosol] + H+ [cytosol] + Protoheme [cytosol] + phosphate [cytosol]. Heme transport via ABC system (EC 3.6.3.41), no gene assigned.
- ATP [cytosol] + H2O [cytosol] + Hg2+ [cytosol] -> ADP [cytosol] + H+ [cytosol] + Hg2+ [extracellular space] + phosphate [cytosol]. Mercury (Hg+2) ABC transporter, encoded by HMPREF9398_RS10075 or HMPREF9398_RS03140.
- H+ [extracellular space] + L-histidine [extracellular space] <-> H+ [cytosol] + L-histidine [cytosol]. L-histidine reversible transport via proton symport, no gene assigned.
- ATP [cytosol] + H2O [cytosol] + L-isoleucine [extracellular space] -> ADP [cytosol] + H+ [cytosol] + L-isoleucine [cytosol] + phosphate [cytosol]. L-isoleucine transport via ABC system, encoded by 888825.3.2194_22.peg or 888825.3.2195_23.peg or 888825.3.2196_26.peg or 888825.3.2197_25.peg or 888825.3.2198_24.peg.
- H+ [extracellular space] + L-isoleucine [extracellular space] <-> H+ [cytosol] + L-isoleucine [cytosol]. L-isoleucine reversible transport via proton symport, encoded by HMPREF9398_RS04550.
- L-isoleucine [extracellular space] + Sodium [extracellular space] -> L-isoleucine [cytosol] + Sodium [cytosol]. Transport of L-Isoleucine  via Sodium Symport, encoded by 888825.3.577_27.peg.
- H+ [extracellular space] + Lactulose [extracellular space] <-> H+ [cytosol] + Lactulose [cytosol]. Lactulose transport via proton symport, no gene assigned.
- Lactose [extracellular space] + Phosphoenolpyruvate [cytosol] -> Lactose 6-phosphate [cytosol] + Pyruvate [cytosol]. Lactose transport via PEP:Pyr PTS (EC 2.8.3.1), encoded by HMPREF9398_RS07130 or HMPREF9398_RS07135 or HMPREF9398_RS07130.
- ATP [cytosol] + H2O [cytosol] + L-leucine [extracellular space] -> ADP [cytosol] + H+ [cytosol] + L-leucine [cytosol] + phosphate [cytosol]. L-leucine transport via ABC system, encoded by 888825.3.2194_22.peg or 888825.3.2195_23.peg or 888825.3.2196_26.peg or 888825.3.2197_25.peg or 888825.3.2198_24.peg.
- H+ [extracellular space] + L-leucine [extracellular space] <-> H+ [cytosol] + L-leucine [cytosol]. L-leucine reversible transport via proton symport, encoded by HMPREF9398_RS04550.
- L-leucine [extracellular space] + Sodium [extracellular space] -> L-leucine [cytosol] + Sodium [cytosol]. Transport of L-Leucine via Sodium Symport, encoded by 888825.3.577_27.peg.
- H+ [extracellular space] + L-lysine [extracellular space] <-> H+ [cytosol] + L-lysine [cytosol]. L-lysine reversible transport via proton symport, encoded by 888825.3.1568_27.peg or 888825.3.1569_25.peg.
- H+ [extracellular space] + L-lactate [extracellular space] <-> H+ [cytosol] + L-lactate [cytosol]. L-Lactate Reversible Transport via Proton Symport, no gene assigned.
- ATP [cytosol] + H2O [cytosol] + Maltohexaose [extracellular space] -> ADP [cytosol] + H+ [cytosol] + Maltohexaose [cytosol] + phosphate [cytosol]. maltohexaose transport via ABC system, encoded by HMPREF9398_RS05395 or HMPREF9398_RS05400 or HMPREF9398_RS05390.
- ATP [cytosol] + H2O [cytosol] + maltotriose [extracellular space] -> ADP [cytosol] + H+ [cytosol] + maltotriose [cytosol] + phosphate [cytosol]. Maltotriose transport via ABC system (EC 3.6.3), encoded by HMPREF9398_RS05390 and HMPREF9398_RS05400 and unknown gene and HMPREF9398_RS05395.
- ATP [cytosol] + H2O [cytosol] + Maltose [extracellular space] -> ADP [cytosol] + H+ [cytosol] + Maltose [cytosol] + phosphate [cytosol]. maltose transport via ABC system (EC 3.6.3.19), encoded by (HMPREF9398_RS08045 or HMPREF9398_RS00175) or (HMPREF9398_RS05390 and HMPREF9398_RS05400 and HMPREF9398_RS05395).
- Maltose [extracellular space] + Phosphoenolpyruvate [cytosol] -> Maltose 6-phosphate [cytosol] + Pyruvate [cytosol]. maltose transport via PEP:Pyr PTS, encoded by HMPREF9398_RS03020 and HMPREF9398_RS07635 and HMPREF9398_RS07635 and unknown gene.
- ATP [cytosol] + H2O [cytosol] + mannotriose (beta-1,4) [extracellular space] -> ADP [cytosol] + H+ [cytosol] + mannotriose (beta-1,4) [cytosol] + phosphate [cytosol]. mannotriose transport via ABC transporter, no gene assigned.
- ATP [cytosol] + H2O [cytosol] + D-Mannose [extracellular space] -> ADP [cytosol] + H+ [cytosol] + D-Mannose [cytosol] + phosphate [cytosol]. mannose transport via ABC transporter, no gene assigned.
- D-Mannose [extracellular space] + Phosphoenolpyruvate [cytosol] -> D-Mannose 6-phosphate [cytosol] + Pyruvate [cytosol]. D-mannose transport via PEP:Pyr PTS, encoded by HMPREF9398_RS10605 or (unknown gene and HMPREF9398_RS10615 and HMPREF9398_RS03020 and HMPREF9398_RS10610 and HMPREF9398_RS10615).
- ATP [cytosol] + H2O [cytosol] + L-methionyl-L-alanine [extracellular space] -> ADP [cytosol] + H+ [cytosol] + L-methionyl-L-alanine [cytosol] + phosphate [cytosol]. L-methionyl-L-alanine transport via ABC system, encoded by (HMPREF9398_RS10490 or HMPREF9398_RS01750) or (HMPREF9398_RS01785 or HMPREF9398_RS10480) or (HMPREF9398_RS01790 or HMPREF9398_RS10485) or (HMPREF9398_RS10470 or HMPREF9398_RS09500 or HMPREF9398_RS01745 or HMPREF9398_RS10465 or HMPREF9398_RS04345).
- ATP [cytosol] + H2O [cytosol] + D-Methionine [extracellular space] -> ADP [cytosol] + H+ [cytosol] + D-Methionine [cytosol] + phosphate [cytosol]. D-methionine transport via ABC system, encoded by (WP_002896556.1 or HMPREF9398_RS01200) and unknown gene and HMPREF9398_RS01210.
- ATP [cytosol] + H2O [cytosol] + L-Methionine Sulfoxide [extracellular space] -> ADP [cytosol] + H+ [cytosol] + L-Methionine Sulfoxide [cytosol] + phosphate [cytosol]. L-methionine S-oxide transport via ABC system, encoded by HMPREF9398_RS01210 and (HMPREF9398_RS01200 or WP_002896556.1) and unknown gene.
- ATP [cytosol] + H2O [cytosol] + L-methionine-R-sulfoxide [extracellular space] -> ADP [cytosol] + H+ [cytosol] + L-methionine-R-sulfoxide [cytosol] + phosphate [cytosol]. L-methionine R-oxide transport via ABC system, encoded by HMPREF9398_RS01210 and unknown gene and (HMPREF9398_RS01200 or WP_002896556.1).
- ATP [cytosol] + H2O [cytosol] + L-methionine [extracellular space] -> ADP [cytosol] + H+ [cytosol] + L-methionine [cytosol] + phosphate [cytosol]. L-methionine transport via ABC system, encoded by 888825.3.1053_28.peg or 888825.3.1054_27.peg or 888825.3.1065_26.peg or 888825.3.1275_24.peg or 888825.3.1276_23.peg.
- Menaquinone 8 [cytosol] <-> Menaquinone 8 [extracellular space]. Menaquinone Secretion/ Uptake (Menaquinone 8), no gene assigned.
- D-Mannitol [extracellular space] + Phosphoenolpyruvate [cytosol] -> D-Mannitol 1-phosphate [cytosol] + Pyruvate [cytosol]. mannitol transport via PEP:Pyr PTS, encoded by unknown genes and HMPREF9398_RS03020 and unknown gene.
- ATP [cytosol] + H2O [cytosol] + Mn2+ [extracellular space] -> ADP [cytosol] + H+ [cytosol] + Mn2+ [cytosol] + phosphate [cytosol]. manganese transport via ABC system (EC 3.6.3.35), encoded by HMPREF9398_RS00730 and unknown gene and HMPREF9398_RS00720 and HMPREF9398_RS00725.
- H+ [extracellular space] + Mn2+ [extracellular space] -> H+ [cytosol] + Mn2+ [cytosol]. manganese transport in via proton symport, encoded by HMPREF9398_RS00915.
- ATP [cytosol] + H2O [cytosol] + Nicotinate [extracellular space] -> ADP [cytosol] + H+ [cytosol] + Nicotinate [cytosol] + phosphate [cytosol]. Nicotinic acid transport in via ABC transporter, encoded by 888825.3.369.peg.
- H+ [cytosol] + Nicotinamide [cytosol] <-> H+ [extracellular space] + Nicotinamide [extracellular space]. Nicotinamide transport by proton symport reversible, no gene assigned.
- Ammonium [extracellular space] <-> Ammonium [cytosol]. Transport of Ammonium ion (EC 3.2.1.18), no gene assigned.
- NMN [extracellular space] -> NMN [cytosol]. NMN permease, encoded by 888825.3.1785_8.peg or 888825.3.391_8.peg.
- O2 [extracellular space] -> O2 [cytosol]. O2 transport in via diffusion, no gene assigned.
- ATP [cytosol] + H2O [cytosol] + Lead [cytosol] -> ADP [cytosol] + H+ [cytosol] + Lead [extracellular space] + phosphate [cytosol]. Lead (Pb+2) ABC transporter, encoded by HMPREF9398_RS03140 or HMPREF9398_RS10075.
- ATP [cytosol] + H2O [cytosol] + phosphate [extracellular space] -> ADP [cytosol] + H+ [cytosol] + 2 phosphate [cytosol]. phosphate transport via ABC system (EC 3.6.3.27), encoded by HMPREF9398_RS03800 and HMPREF9398_RS03795 and HMPREF9398_RS03805 and (HMPREF9398_RS03815 or HMPREF9398_RS03810).
- ATP [cytosol] + H2O [cytosol] + (R)-Pantothenate [extracellular space] -> ADP [cytosol] + H+ [cytosol] + phosphate [cytosol] + (R)-Pantothenate [cytosol]. Pantothenate transport via ECF transporter, no gene assigned.
- ATP [cytosol] + H2O [cytosol] + L-proline [extracellular space] -> ADP [cytosol] + H+ [cytosol] + phosphate [cytosol] + L-proline [cytosol]. L-proline transport via ABC system, encoded by (HMPREF9398_RS01250 or HMPREF9398_RS03980) or HMPREF9398_RS03985.
- ATP [cytosol] + H2O [cytosol] + Putrescine [extracellular space] -> ADP [cytosol] + H+ [cytosol] + phosphate [cytosol] + Putrescine [cytosol]. Putrescine-ABC transport (EC 3.6.3.31), encoded by HMPREF9398_RS04255 and HMPREF9398_RS04265 and unknown genes and HMPREF9398_RS04270 and HMPREF9398_RS04260 and unknown gene.
- ATP [cytosol] + H2O [cytosol] + Pyridoxamine [extracellular space] -> ADP [cytosol] + H+ [cytosol] + phosphate [cytosol] + Pyridoxamine [cytosol]. Pyridoxamine transport via ECF transporter, no gene assigned.
- ATP [cytosol] + H2O [cytosol] + Pyridoxine [extracellular space] -> ADP [cytosol] + H+ [cytosol] + phosphate [cytosol] + Pyridoxine [cytosol]. Pyridoxine transport via ECF transporter, encoded by 888825.3.1604_18.peg or 888825.3.329_17.peg.
- ATP [cytosol] + H2O [cytosol] + Ubiquinone-8 [extracellular space] -> ADP [cytosol] + H+ [cytosol] + phosphate [cytosol] + Ubiquinone-8 [cytosol]. Ubiquinone-8 uptake via ABC transporter, no gene assigned.
- H+ [extracellular space] + Riboflavin [extracellular space] <-> H+ [cytosol] + Riboflavin [cytosol]. riboflavin transport in via proton symport reversible, encoded by HMPREF9398_RS07460.
- ATP [cytosol] + H2O [cytosol] + Riboflavin [extracellular space] -> ADP [cytosol] + H+ [cytosol] + phosphate [cytosol] + Riboflavin [cytosol]. Riboflavin Transport (ATP Dependent), encoded by 888825.3.2156.peg.
- Phosphoenolpyruvate [cytosol] + Salicin [extracellular space] -> Pyruvate [cytosol] + Salicin 6-phosphate [cytosol]. salicin transport via PEP:Pyr PTS, encoded by HMPREF9398_RS01220 and HMPREF9398_RS01220 and HMPREF9398_RS03020 and HMPREF9398_RS01220 and unknown gene.
- Phosphoenolpyruvate [cytosol] + D-glucitol [extracellular space] -> Pyruvate [cytosol] + D-Sorbitol 6-phosphate [cytosol]. D sorbitol transport via PEPPyr PTS, encoded by HMPREF9398_RS03020 and HMPREF9398_RS09410 and HMPREF9398_RS09420 and unknown gene and HMPREF9398_RS09415.
- H+ [extracellular space] + L-serine [extracellular space] <-> H+ [cytosol] + L-serine [cytosol]. L-serine reversible transport via proton symport, no gene assigned.
- H+ [extracellular space] + sulfate [extracellular space] <-> H+ [cytosol] + sulfate [cytosol]. sulfate transport in via proton symport, no gene assigned.
- ATP [cytosol] + H2O [cytosol] + Spermidine [extracellular space] -> ADP [cytosol] + H+ [cytosol] + phosphate [cytosol] + Spermidine [cytosol]. spermidine transport via ABC system (EC 3.6.3.31), encoded by HMPREF9398_RS04260 and unknown gene and HMPREF9398_RS04270 and unknown gene and HMPREF9398_RS04265 and HMPREF9398_RS04255 and unknown gene.
- ATP [cytosol] + H2O [cytosol] + Stachyose [extracellular space] -> ADP [cytosol] + H+ [cytosol] + phosphate [cytosol] + Stachyose [cytosol]. stachyose transport via ABC system (import), no gene assigned.
- Succinate [cytosol] <-> Succinate [extracellular space]. Succinate transport via diffusion, no gene assigned.
- Phosphoenolpyruvate [cytosol] + Sucrose [extracellular space] -> Pyruvate [cytosol] + Sucrose 6-phosphate [cytosol]. sucrose transport via PEP:Pyr PTS (EC 2.7.1.69), encoded by HMPREF9398_RS01565 and HMPREF9398_RS03020 and HMPREF9398_RS01565 and unknown gene.
- ATP [cytosol] + H2O [cytosol] + Thiamin [extracellular space] -> ADP [cytosol] + H+ [cytosol] + phosphate [cytosol] + Thiamin [cytosol]. thiamine transport via ABC system, encoded by 888825.3.1434_25.peg or 888825.3.1930_25.peg or 888825.3.1931_23.peg or 888825.3.1932_24.peg.
- H+ [extracellular space] + L-threonine [extracellular space] <-> H+ [cytosol] + L-threonine [cytosol]. L-threonine reversible transport via proton symport, no gene assigned.
- Phosphoenolpyruvate [cytosol] + Trehalose [extracellular space] -> Pyruvate [cytosol] + alpha,alpha-Trehalose 6-phosphate [cytosol]. trehalose transport via PEP:Pyr PTS (EC 2.7.1.69), encoded by unknown gene and HMPREF9398_RS07380 and HMPREF9398_RS07380 and HMPREF9398_RS03020.
- H+ [extracellular space] + uracil [extracellular space] <-> H+ [cytosol] + uracil [cytosol]. uracil transport in via proton symport reversible, encoded by HMPREF9398_RS05565.
- ATP [cytosol] + H2O [cytosol] + L-valine [extracellular space] -> ADP [cytosol] + H+ [cytosol] + phosphate [cytosol] + L-valine [cytosol]. L-valine transport via ABC system, encoded by 888825.3.2194_22.peg or 888825.3.2195_23.peg or 888825.3.2196_26.peg or 888825.3.2197_25.peg or 888825.3.2198_24.peg.
- H+ [extracellular space] + L-valine [extracellular space] <-> H+ [cytosol] + L-valine [cytosol]. L-valine reversible transport via proton symport, encoded by HMPREF9398_RS04550.
- Sodium [extracellular space] + L-valine [extracellular space] -> Sodium [cytosol] + L-valine [cytosol]. L-Valine Transport in via Sodium Symport, encoded by 888825.3.577_27.peg.
- Chloride [extracellular space] <-> Chloride [cytosol]. Major Facilitator(MFS) TCDB:2.A.1.14.6, encoded by HMPREF9398_RS05200.
- ATP [cytosol] + Cu2+ [extracellular space] + H2O [cytosol] -> ADP [cytosol] + Cu2+ [cytosol] + H+ [cytosol] + phosphate [cytosol]. Copper transport via ABC system (EC 3.6.3.4), encoded by HMPREF9398_RS00145 or HMPREF9398_RS10075 or HMPREF9398_RS03140.
- ATP [cytosol] + Cu2+ [cytosol] + H2O [cytosol] -> ADP [cytosol] + Cu2+ [extracellular space] + H+ [cytosol] + phosphate [cytosol]. Copper export via ATPase (EC 3.6.3, 3.6.3.4), encoded by HMPREF9398_RS10075 or HMPREF9398_RS00145 or HMPREF9398_RS03140.
- ATP [cytosol] + H2O [cytosol] + magnesium [extracellular space] -> ADP [cytosol] + H+ [cytosol] + magnesium [cytosol] + phosphate [cytosol]. magnesium transport via ABC system (EC 3.6.3.2), no gene assigned.
- magnesium [cytosol] <-> magnesium [extracellular space]. magnesium transport in/out via permease (no H+), encoded by (WP_002896489.1 or WP_002896103.1 or WP_002895858.1) or (HMPREF9398_RS02710 or HMPREF9398_RS01515).